One subsystem of Path2Models BMID000000142039, a genome-scale metabolic model of Renibacterium salmoninarum (strain ATCC 33209 / DSM 20767 / JCM 11484 / NBRC 15589 / NCIMB 2235): 12 reactions and 16 genes.
The model assigns no subsystems; reactions are grouped by the KEGG pathway of their KEGG reaction, so a group may be only a fragment of its pathway. Arrows are two-way because the pipeline did not curate directions.

1. Thiamin hydrolase, EC 3.5.99.2
   H2O + Thiamine <-> H(+) + 4-amino-5-hydroxymethyl-2-methylpyrimidine + 5-(2-hydroxyethyl)-4-methylthiazole  (intracellular)
   Genes: RSal33209_3250

2. R03472
   4-amino-5-hydroxymethyl-2-methylpyrimidine <-> 5-amino-1-(5-phosphonato-D-ribosyl)imidazol-3-ium  (intracellular)
   Genes: RSal33209_1078

3. ATP:4-amino-5-hydroxymethyl-2-methylpyrimidine 5-phosphotransferase, EC 2.7.1.49
   H(+) + ADP + 4-amino-2-methyl-5-phosphonatomethylpyrimidine(2-) <-> ATP + 4-amino-5-hydroxymethyl-2-methylpyrimidine  (intracellular)
   Genes: RSal33209_3251 or MetaCyc_GHX1_1173_MONOMER or MetaCyc_GHX1_3251_MONOMER

4. ATP:4-methyl-5-(2-hydroxyethyl)-thiazole 2-phosphotransferase, EC 2.7.1.50
   H(+) + ADP + 4-methyl-5-(2-phosphonatooxyethyl)thiazole(2-) <-> ATP + 5-(2-hydroxyethyl)-4-methylthiazole  (intracellular)

5. glycine oxidase, EC 1.4.3.19
   2-iminoacetate <-> glycine  (intracellular)
   Genes: RSal33209_1209

6. L-cysteine:[ThiI] sulfurtransferase, EC 2.8.1.7
   L-cysteine zwitterion + [Enzyme]-cysteine <-> L-alanine zwitterion + [Enzyme]-S-sulfanylcysteine  (intracellular)
   Genes: RSal33209_1521 or RSal33209_1674 or RSal33209_2983

7. ATP:4-amino-2-methyl-5-phosphomethylpyrimidine phosphotransferase, EC 2.7.4.7
   2-Methyl-4-amino-5-hydroxymethylpyrimidine diphosphate + ADP <-> ATP + 4-amino-2-methyl-5-phosphonatomethylpyrimidine(2-)  (intracellular)
   Genes: RSal33209_3251 or MetaCyc_GHX1_3251_MONOMER

8. 2-methyl-4-amino-5-hydroxymethylpyrimidine-diphosphate:4-methyl-5-(2-phosphoethyl)-thiazole 2-methyl-4-aminopyridine-5-methenyltransferase, EC 2.5.1.3
   H(+) + 2-Methyl-4-amino-5-hydroxymethylpyrimidine diphosphate + 4-methyl-5-(2-phosphonatooxyethyl)thiazole(2-) <-> diphosphate(3-) + thiamine(1+) monophosphate(2-)  (intracellular)
   Genes: RSal33209_1207 or MetaCyc_GHX1_1206_MONOMER or MetaCyc_GHX1_1207_MONOMER

9. ATP:thiamin-phosphate phosphotransferase, EC 2.7.4.16
   ATP + thiamine(1+) monophosphate(2-) <-> ADP + Thiamine diphosphate  (intracellular)
   Genes: RSal33209_1785 or MetaCyc_GHX1_1784_MONOMER

10. Thiamin diphosphate phosphohydrolase, EC 3.6.1.15
   H2O + Thiamine diphosphate <-> H(+) + thiamine(1+) monophosphate(2-) + phosphate  (intracellular)
   Genes: RSal33209_1785

11. 1-Deoxy-D-xylulose-5-phosphate pyruvate-lyase (carboxylating), EC 2.2.1.7
   H(+) + pyruvate + D-glyceraldehyde 3-phosphate <-> CO(2) + 1-deoxy-D-xylulose 5-phosphate(2-)  (intracellular)
   Genes: RSal33209_2392 or MetaCyc_GHX1_2392_MONOMER

12. 2-(2-carboxy-4-methylthiazol-5-yl)ethyl phosphate isomerase, EC 5.3.99.10
   2-(2-carboxy-4-methylthiazol-5-yl)ethyl phosphate <-> (R,Z)- 2-(2-carboxy-4-methylthiazol-5(2H)-ylidene)ethyl phosphate  (intracellular)

Genes: RSal33209_1785, MetaCyc_GHX1_1784_MONOMER, RSal33209_3250, RSal33209_1209, RSal33209_1521, RSal33209_1674, RSal33209_2983, RSal33209_1078, RSal33209_3251, MetaCyc_GHX1_3251_MONOMER, MetaCyc_GHX1_1173_MONOMER, RSal33209_1207, MetaCyc_GHX1_1206_MONOMER, MetaCyc_GHX1_1207_MONOMER, RSal33209_2392, MetaCyc_GHX1_2392_MONOMER

Subsystem: Thiamine metabolism